Cardiolipin Biosynthesis CL(20:5(5Z,8Z,11Z,14Z,17Z)/18:2(9Z,12Z)/18:0/20:3(11Z,14Z,17Z)) (SMP0243088)

Organism: Homo sapiens
Category: Metabolite Pathway / Metabolic

Summary:
Cardiolipin (CL) is an important component of the inner mitochondrial membrane where it constitutes about 20% of the total lipid composition. It is essential for the optimal function of numerous enzymes that are involved in mitochondrial energy metabolism (Wikipedia). Cardiolipin biosynthesis occurs mainly in the mitochondria, but there also exists an alternative synthesis route for CDP-diacylglycerol that takes place in the endoplasmic reticulum. This second route may supplement this pathway. All membrane-localized enzymes are coloured dark green in the image. First, dihydroxyacetone phosphate (or glycerone phosphate) from glycolysis is used by the cytosolic enzyme glycerol-3-phosphate dehydrogenase [NAD(+)] to synthesize sn-glycerol 3-phosphate. Second, the mitochondrial outer membrane enzyme glycerol-3-phosphate acyltransferase esterifies an acyl-group to the sn-1 position of sn-glycerol 3-phosphate to form 1-acyl-sn-glycerol 3-phosphate (lysophosphatidic acid or LPA). Third, the enzyme 1-acyl-sn-glycerol-3-phosphate acyltransferase converts LPA into phosphatidic acid (PA or 1,2-diacyl-sn-glycerol 3-phosphate) by esterifying an acyl-group to the sn-2 position of the glycerol backbone. PA is then transferred to the inner mitochondrial membrane to continue cardiolipin synthesis. Fourth, magnesium-dependent phosphatidate cytidylyltransferase catalyzes the conversion of PA into CDP-diacylglycerol. Fifth, CDP-diacylglycerol--glycerol-3-phosphate 3-phosphatidyltransferase synthesizes phosphatidylglycerophosphate (PGP). Sixth, phosphatidylglycerophosphatase and protein-tyrosine phosphatase dephosphorylates PGP to form phosphatidylglycerol (PG). Last, cardiolipin synthase catalyzes the synthesis of cardiolipin by transferring a phosphatidyl group from a second CDP-diacylglycerol to PG. It requires a divalent metal cation cofactor.

Reactions among these elements:
1. Dihydroxyacetone phosphate + NADH => Glycerol 3-phosphate + NAD; catalysed by Glycerol-3-phosphate dehydrogenase [NAD(+)], cytoplasmic (GPD1)
2. Eicosapentaenoyl-CoA + Glycerol 3-phosphate => Coenzyme A + LysoPA(20:5(5Z,8Z,11Z,14Z,17Z)/0:0); catalysed by Glycerol-3-phosphate acyltransferase (GPAM)

Proteins:
Glycerol-3-phosphate dehydrogenase [NAD(+)], cytoplasmic (GPD1, P21695); 1-Acyl-sn-glycerol-3-phosphate acyltransferase epsilon (AGPAT5, Q9NUQ2); Phosphatidate cytidylyltransferase 2 (CDS2, O95674); CDP-diacylglycerol--glycerol-3-phosphate 3-phosphatidyltransferase, mitochondrial (PGS1, Q32NB8); Phosphatidylglycerophosphatase and protein-tyrosine phosphatase 1 (PTPMT1, Q8WUK0); Cardiolipin synthase (CRLS1, Q9UJA2); Glycerol-3-phosphate acyltransferase

Genes in the diagram:
GPAM

Metabolites:
Coenzyme A; Cytidine monophosphate; Cytidine triphosphate; Dihydroxyacetone phosphate; Eicosapentaenoyl-CoA; Glycerol 3-phosphate; Hydrogen Ion; Linoleoyl-CoA; LysoPA(20:5(5Z,8Z,11Z,14Z,17Z)/0:0); NAD; NADH; PA(20:5(5Z,8Z,11Z,14Z,17Z)/18:2(9Z,12Z)); PG(16:0/16:0); Phosphate; Pyrophosphate; Water

References:
PMID 16678169, PMID 21173190, PMID 22409430, PMID 18238778, PMID 16460752, PMID 24549054, PMID 7772607, PMID 14702039, PMID 17974005